Pathway: RNA polymerase - Xenorhabdus nematophila AN6/1
KEGG pathway xnm03020
Organism: Xenorhabdus nematophila AN6/1 (Prokaryotes > Bacteria > Enterobacteria > Xenorhabdus)
The steps and any description are KEGG's general ones. This genome's genes are matched to them by orthology.
Class: Genetic Information Processing > Transcription

Genes
- rpoB (XNC2_4228): RNA polymerase, beta subunit [K03043; EC 2.7.7.6]
- rpoC (XNC2_4229): RNA polymerase, beta prime subunit [K03046; EC 2.7.7.6]
- rpoA (XNC2_0339): RNA polymerase, alpha subunit [K03040; EC 2.7.7.6]
- rpoZ (XNC2_4360): RNA polymerase, omega subunit [K03060; EC 2.7.7.6]
